One subsystem of Escherichia coli str. K-12 substr. MG1655 (csbl/Jenior_RIPTiDe_2020), a genome-scale metabolic model of Escherichia coli str. K-12 substr. MG1655: 27 reactions and 18 genes.

reaction | equation | compartment | EC | gene rule | PMID
Adenylate kinase | AMP + ATP => 2 ADP | cytosol | 2.7.4.3 | adk | -
Adenosine kinase | Adenosine + ATP => ADP + AMP + H+ | cytosol | 2.7.1.20, 2.7.1.74 | adk | -
Cytidine kinase (GTP) | Cytidine + GTP => CMP + GDP + H+ | cytosol | 2.7.1.213, 2.7.1.48 | udk | -
Cytidylate kinase (CMP) | ATP + CMP => ADP + CDP | cytosol | 2.7.4.14, 2.7.4.25 | cmk | -
Nucleoside-diphosphate kinase (ATP:CDP) | ATP + CDP => ADP + CTP | cytosol | 2.7.4.6 | ndk or adk | -
Ribonucleoside-diphosphate reductase (CDP) | CDP + Reduced thioredoxin => DCDP + H2O + Oxidized thioredoxin | cytosol | 1.17.4.1 | (nrdB and nrdA and trxA) or (nrdB and nrdA and trxC) | -
Nucleoside-diphosphate kinase (ATP:dCDP) | ATP + DCDP => ADP + DCTP | cytosol | 2.7.4.6 | adk or ndk | -
Nucleoside-diphosphate kinase (ATP:GDP) | ATP + GDP => ADP + GTP | cytosol | 2.7.4.6 | adk or ndk | -
Nucleoside-diphosphate kinase (ATP:UDP) | ATP + UDP => ADP + UTP | cytosol | 2.7.4.6 | adk or ndk | -
5'-nucleotidase (UMP) | H2O + UMP => Phosphate + Uridine | periplasm | 3.1.3.5 | ushA or aphA | -
5'-nucleotidase (dAMP) | DAMP + H2O => Deoxyadenosine + Phosphate | periplasm | 3.1.3.5, 3.1.3.89 | ushA or aphA | -
5'-nucleotidase (AMP) | AMP + H2O => Adenosine + Phosphate | periplasm | 3.1.3.5 | ushA or aphA | -
Purine-nucleoside phosphorylase (Deoxyadenosine) | Deoxyadenosine + Phosphate <=> 2-Deoxy-D-ribose 1-phosphate + Adenine | cytosol | 2.4.2.1 | deoD | -
Adenine deaminase | Adenine + H2O + H+ => Hypoxanthine + Ammonium | cytosol | 3.5.4.2 | adeD | -
Purine-nucleoside phosphorylase (Xanthosine) | Phosphate + Xanthosine => Alpha-D-Ribose 1-phosphate + Xanthine | cytosol | 2.4.2.-, 2.4.2.1 | xapA | -
Purine-nucleoside phosphorylase (Guanosine) | Guanine + Alpha-D-Ribose 1-phosphate => Guanosine + Phosphate | cytosol | 2.4.2.1, 2.4.2.15 | xapA or deoD | -
Guanosine kinase | ATP + Guanosine => ADP + GMP + H+ | cytosol | 2.7.1.73 | gsk | -
Guanylate kinase (GMP:ATP) | ATP + GMP => ADP + GDP | cytosol | 2.7.4.8 | gmk | -
Ribonucleoside-diphosphate reductase (ADP) | ADP + Reduced thioredoxin => DADP + H2O + Oxidized thioredoxin | cytosol | 1.17.4.1 | (nrdB and nrdA and trxC) or (nrdB and nrdA and trxA) | -
Nucleoside-diphosphate kinase (ATP:dADP) | ATP + DADP => ADP + DATP | cytosol | 2.7.4.6 | adk or ndk | -
Ribonucleoside-diphosphate reductase (GDP) | GDP + Reduced thioredoxin => DGDP + H2O + Oxidized thioredoxin | cytosol | 1.17.4.1 | (nrdB and nrdA and trxA) or (nrdB and nrdA and trxC) | -
Nucleoside-diphosphate kinase (ATP:dGDP) | ATP + DGDP => ADP + DGTP | cytosol | 2.7.4.6 | adk or ndk | -
Thymidine kinase (ATP:thymidine) | ATP + Thymidine => ADP + DTMP + H+ | cytosol | 2.7.1.145, 2.7.1.21 | tdk | -
DTMP kinase | ATP + DTMP => ADP + DTDP | cytosol | 2.7.4.12, 2.7.4.13, 2.7.4.9 | tmk | -
Nucleoside-diphosphate kinase (ATP:dTDP) | ATP + DTDP => ADP + DTTP | cytosol | 2.7.4.6 | adk or ndk | -
Uridine kinase (GTP:Uridine) | GTP + Uridine => GDP + H+ + UMP | cytosol | 2.7.1.48 | udk | -
UMP kinase | ATP + UMP => ADP + UDP | cytosol | 2.7.4.14, 2.7.4.22, 2.7.4.4 | cmk or pyrH | -

Genes: adeD, adk, udk, cmk, tmk, gmk, gsk, ndk, ushA, aphA, deoD, xapA, nrdB, nrdA, trxC, trxA, tdk, pyrH

Subsystem: Nucleotide Salvage Pathway